model_Lplantarum_diamond_fast_sampler (BioSystemsUM/merlinv4_paper): Peptidoglycan biosynthesis
Organism: Lactiplantibacillus plantarum WCFS1
15 reactions and 12 genes.

- 2 D-Alanine + ATP <-> D-Alanyl-D-alanine + ADP + Orthophosphate in the inside. ATP + 2 D-Alanine <=> ADP + Orthophosphate + D-Alanyl-D-alanine (EC 6.3.2.4), encoded by lp_2345.
- D-Alanyl-D-alanine + ATP + UDP-N-acetylmuramoyl-L-alanyl-gamma-D-glutamyl-meso-2,6-diaminopimelate <-> UDP-N-acetylmuramoyl-L-alanyl-D-glutamyl-6-carboxy-L-lysyl-D-alanyl-D-alanine + ADP + Orthophosphate in the inside. ATP + UDP-N-acetylmuramoyl-L-alanyl-gamma-D-glutamyl-meso-2,6-diaminopimelate + D-Alanyl-D-alanine <=> ADP + Orthophosphate + UDP-N-acetylmuramoyl-L-alanyl-D-glutamyl-6-carboxy-L-lysyl-D-alanyl-D-alanine (EC 6.3.2.10), encoded by lp_0518.
- UDP-N-acetylmuramoyl-L-alanyl-D-glutamyl-6-carboxy-L-lysyl-D-alanyl-D-alanine + di-trans,poly-cis-Undecaprenyl phosphate <-> Undecaprenyl-diphospho-N-acetylmuramoyl-L-alanyl-D-glutamyl-meso-2,6-diaminopimeloyl-D-alanyl-D-alanine + UMP in the inside. UDP-N-acetylmuramoyl-L-alanyl-D-glutamyl-6-carboxy-L-lysyl-D-alanyl-D-alanine + di-trans,poly-cis-Undecaprenyl phosphate <=> UMP + Undecaprenyl-diphospho-N-acetylmuramoyl-L-alanyl-D-glutamyl-meso-2,6-diaminopimeloyl-D-alanyl-D-alanine (EC 2.7.8.13), encoded by lp_2199.
- di-trans,poly-cis-Undecaprenyl phosphate + UDPMurNAc(oyl-L-Ala-D-gamma-Glu-L-Lys-D-Ala-D-Ala) <-> MurAc(oyl-L-Ala-D-gamma-Glu-L-Lys-D-Ala-D-Ala)-diphospho-undecaprenol + UMP in the inside. UDPMurNAc(oyl-L-Ala-D-gamma-Glu-L-Lys-D-Ala-D-Ala) + di-trans,poly-cis-Undecaprenyl phosphate <=> UMP + MurAc(oyl-L-Ala-D-gamma-Glu-L-Lys-D-Ala-D-Ala)-diphospho-undecaprenol (EC 2.7.8.13), encoded by lp_2199.
- MurAc(oyl-L-Ala-D-gamma-Glu-L-Lys-D-Ala-D-Ala)-diphospho-undecaprenol + UDP-N-acetyl-alpha-D-glucosamine <-> Undecaprenyl-diphospho-N-acetylmuramoyl-(N-acetylglucosamine)-L-alanyl-gamma-D-glutamyl-L-lysyl-D-alanyl-D-alanine + UDP in the inside. MurAc(oyl-L-Ala-D-gamma-Glu-L-Lys-D-Ala-D-Ala)-diphospho-undecaprenol + UDP-N-acetyl-alpha-D-glucosamine <=> Undecaprenyl-diphospho-N-acetylmuramoyl-(N-acetylglucosamine)-L-alanyl-gamma-D-glutamyl-L-lysyl-D-alanyl-D-alanine + UDP (EC 2.4.1.227), encoded by lp_2196.
- Ammonia + Undecaprenyl-diphospho-N-acetylmuramoyl-(N-acetylglucosamine)-L-alanyl-gamma-D-glutamyl-L-lysyl-D-alanyl-D-alanine + ATP <-> Undecaprenyl-diphospho-N-acetylmuramoyl-(N-acetylglucosamine)-L-alanyl-D-isoglutaminyl-L-lysyl-D-alanyl-D-alanine + ADP + Orthophosphate in the inside. ATP + Undecaprenyl-diphospho-N-acetylmuramoyl-(N-acetylglucosamine)-L-alanyl-gamma-D-glutamyl-L-lysyl-D-alanyl-D-alanine + Ammonia <=> ADP + Orthophosphate + Undecaprenyl-diphospho-N-acetylmuramoyl-(N-acetylglucosamine)-L-alanyl-D-isoglutaminyl-L-lysyl-D-alanyl-D-alanine (EC 6.3.5.13), encoded by lp_2380.
- UDP-N-acetyl-alpha-D-glucosamine + Undecaprenyl-diphospho-N-acetylmuramoyl-L-alanyl-D-glutamyl-meso-2,6-diaminopimeloyl-D-alanyl-D-alanine <-> UDP + Undecaprenyl-diphospho-N-acetylmuramoyl-(N-acetylglucosamine)-L-alanyl-D-glutamyl-meso-2,6-diaminopimeloyl-D-alanyl-D-alanine in the inside. Undecaprenyl-diphospho-N-acetylmuramoyl-L-alanyl-D-glutamyl-meso-2,6-diaminopimeloyl-D-alanyl-D-alanine + UDP-N-acetyl-alpha-D-glucosamine <=> Undecaprenyl-diphospho-N-acetylmuramoyl-(N-acetylglucosamine)-L-alanyl-D-glutamyl-meso-2,6-diaminopimeloyl-D-alanyl-D-alanine + UDP (EC 2.4.1.227), encoded by lp_2196.
- D-Alanyl-D-alanine + ATP + UDP-N-acetylmuramoyl-L-alanyl-gamma-D-glutamyl-L-lysine <-> ADP + Orthophosphate + UDPMurNAc(oyl-L-Ala-D-gamma-Glu-L-Lys-D-Ala-D-Ala) in the inside. ATP + UDP-N-acetylmuramoyl-L-alanyl-gamma-D-glutamyl-L-lysine + D-Alanyl-D-alanine <=> ADP + Orthophosphate + UDPMurNAc(oyl-L-Ala-D-gamma-Glu-L-Lys-D-Ala-D-Ala) (EC 6.3.2.10), encoded by lp_0518.
- Phosphoenolpyruvate + UDP-N-acetyl-alpha-D-glucosamine <-> UDP-N-acetyl-3-(1-carboxyvinyl)-D-glucosamine + Orthophosphate in the inside. Phosphoenolpyruvate + UDP-N-acetyl-alpha-D-glucosamine <=> UDP-N-acetyl-3-(1-carboxyvinyl)-D-glucosamine + Orthophosphate (EC 2.5.1.7), encoded by lp_2361 or lp_0510.
- NAD+ + UDP-N-acetylmuramate <-> H+ + NADH + UDP-N-acetyl-3-(1-carboxyvinyl)-D-glucosamine in the inside. UDP-N-acetylmuramate + NAD+ <=> UDP-N-acetyl-3-(1-carboxyvinyl)-D-glucosamine + NADH + H+ (EC 1.3.1.98), encoded by lp_0814.
- NADP+ + UDP-N-acetylmuramate <-> H+ + NADPH + UDP-N-acetyl-3-(1-carboxyvinyl)-D-glucosamine in the inside. UDP-N-acetylmuramate + NADP+ <=> UDP-N-acetyl-3-(1-carboxyvinyl)-D-glucosamine + NADPH + H+ (EC 1.3.1.98), encoded by lp_0814.
- H2O + di-trans,poly-cis-Undecaprenyl diphosphate <-> di-trans,poly-cis-Undecaprenyl phosphate + Orthophosphate in the inside. di-trans,poly-cis-Undecaprenyl diphosphate + H2O <=> di-trans,poly-cis-Undecaprenyl phosphate + Orthophosphate (EC 3.6.1.27), encoded by lp_3407.
- ATP + L-Alanine + UDP-N-acetylmuramate <-> UDP-N-acetylmuramoyl-L-alanine + ADP + Orthophosphate in the inside. ATP + UDP-N-acetylmuramate + L-Alanine <=> ADP + Orthophosphate + UDP-N-acetylmuramoyl-L-alanine (EC 6.3.2.8), encoded by lp_1462.
- UDP-N-acetylmuramoyl-L-alanine + ATP + D-Glutamate <-> ADP + UDP-N-acetylmuramoyl-L-alanyl-D-glutamate + Orthophosphate in the inside. ATP + UDP-N-acetylmuramoyl-L-alanine + D-Glutamate <=> ADP + Orthophosphate + UDP-N-acetylmuramoyl-L-alanyl-D-glutamate (EC 6.3.2.9), encoded by lp_2197.
- meso-2,6-Diaminoheptanedioate + ATP + UDP-N-acetylmuramoyl-L-alanyl-D-glutamate <-> ADP + UDP-N-acetylmuramoyl-L-alanyl-gamma-D-glutamyl-meso-2,6-diaminopimelate + Orthophosphate in the inside. ATP + UDP-N-acetylmuramoyl-L-alanyl-D-glutamate + meso-2,6-Diaminoheptanedioate <=> ADP + Orthophosphate + UDP-N-acetylmuramoyl-L-alanyl-gamma-D-glutamyl-meso-2,6-diaminopimelate (EC 6.3.2.13), encoded by lp_0977.

Genes: lp_2196, lp_2199, lp_2345, lp_2380, lp_2361, lp_0510, lp_0814, lp_2197, lp_3407, lp_0518, lp_0977, lp_1462